A KEGG organism pathway
Organism: Lacinutrix sp. 5H-3-7-4 (Prokaryotes > Bacteria > Bacteroidota > Lacinutrix)
Projected from a reference pathway through KEGG orthologs, so not all of it need apply to this organism.
Only part of this genome's gene assignments is listed here.

## Interactions and regulation (reference wiring, genes placed by orthology)
* Orthophosphate is linked to Lacal_2955 [phoR] (relation type not given).

## Genes
* Lacal_2803: cytochrome bd ubiquinol oxidase subunit I [K00425; EC 7.1.1.7]
* Lacal_2802: cytochrome d ubiquinol oxidase, subunit II [K00426; EC 7.1.1.7]
* Lacal_2604: acetyl-CoA acetyltransferase [K00626; EC 2.3.1.9]
* Lacal_2382: Glutaminase [K01425; EC 3.5.1.2]
* Lacal_0293: glutamine synthetase catalytic region [K01915; EC 6.3.1.2]
* Lacal_0294: Glutamate--ammonia ligase [K01915; EC 6.3.1.2]
* Lacal_0130: polysaccharide export protein [K01991]
* Lacal_0229: cytochrome oxidase assembly [K02259; EC 1.17.99.9]
* Lacal_0010: HtrA2 peptidase [K04771; EC 3.4.21.107]
* Lacal_0377: anti-FecI sigma factor, FecR [K07165]
* Lacal_2955: integral membrane sensor signal transduction histidine kinase [K07636; EC 2.7.13.3]
* Lacal_1844: D-Ala-D-Ala dipeptidase [K08641; EC 3.4.13.22]
* Lacal_1248: integral membrane sensor signal transduction histidine kinase [K13532; EC 2.7.13.3]
* Lacal_2810: PAS/PAC sensor signal transduction histidine kinase [K13533; EC 2.7.13.3]
* Lacal_0528: signal transduction histidine kinase with CheB and CheR activity [K13924; EC 2.1.1.80, 3.1.1.61]
* Lacal_0869: signal transduction histidine kinase with CheB and CheR activity [K13924; EC 2.1.1.80, 3.1.1.61]
* Lacal_0129: capsular exopolysaccharide family [K16692; EC 2.7.10.3]
* Lacal_0002: protein tyrosine phosphatase [K25307; EC 3.1.3.48]

Name of this pathway: Two-component system - Lacinutrix sp. 5H-3-7-4
KEGG pathway lan02020
Class: Environmental Information Processing > Signal transduction
